Selenoamino acid metabolism in Enterococcus faecalis D6
Subsystem of AGORA2 Enterococcus faecalis D6, a genome-scale metabolic model of Enterococcus faecalis D6, version 2.01. It holds 5 reactions and 8 genes.

1. Cystathionine Gamma-Lyase (HMR_7137), EC 4.4.1.1
   H2O + selenomethionine <=> 2-Oxobutanoate + Methaneselenol + Ammonium  (cytosol)
   Genes: 565650.5.23.peg

2. Se-Adenosylselenohomocysteine Hydrolase (SEAHCYSHYD), EC 3.3.1.1
   H2O + Se-Adenosylselenohomocysteine => Adenosine + Selenohomocysteine  (cytosol)
   Genes: WP_002378837.1 or EFLG_RS17625

3. Selanocystathionine Beta-Synthase (SELCYSTS), EC 4.2.1.22
   Selenohomocysteine + L-serine => H2O + Selenocystathionine  (cytosol)
   Genes: EFLG_RS05095

4. Selenophosphate Synthase (SELNPS), EC 2.7.9.3
   ATP + H2O + Selenide => AMP + phosphate + Selenophosphate  (cytosol)
   Genes: EFLG_RS14365

5. selenocysteine synthase (SELCYSS), EC 2.9.1.1
   Selenophosphate + L-Seryl-tRNA(Sec) => H+ + phosphate + L-Selenocysteinyl-tRNA(Sec)  (cytosol)
   Genes: EFLG_RS14605 or WP_002378362.1 or WP_002384145.1